504 (emmaatlls/git_repository_emma): Anaplerotic Reactions
Organism: an organism or community that the file does not name
8 reactions and 9 genes.
The model file names no subsystems; reactions are grouped by the subsystem or pathway that their identifiers have in BiGG, VMH, KEGG or MetaCyc, so a group may be only a fragment of its pathway.

1. Isocitrate lyase (ICL), EC 4.1.3.1
   Isocitrate -> Glyoxylate + Succinate  (cytosol)
   Genes: BJFLDI_00348 or BJFLDI_03289
   Rhea 13245, 13246; KEGG R00479; MetaNetX MNXR100789

2. Malate synthase (MALS), EC 2.3.3.9
   Acetyl-CoA + Glyoxylate + H2O -> CoA + H+ + L-Malate  (cytosol)
   Genes: BJFLDI_05269
   Rhea 18181, 18182; KEGG R00472; MetaNetX MNXR101347

3. Malic enzyme (NAD) (ME1), EC 1.1.1.38, 1.1.1.39
   L-Malate + NAD+ -> CO2 + NADH + Pyruvate  (cytosol)
   Genes: BJFLDI_01775
   Rhea 12653, 12654; KEGG R00214; MetaNetX MNXR101446

4. Malic enzyme (NADP) (ME2), EC 1.1.1.40
   L-Malate + NADP+ -> CO2 + NADPH + Pyruvate  (cytosol)
   Genes: BJFLDI_01775
   Rhea 18253, 18254; KEGG R00216; MetaNetX MNXR101443

5. Inorganic diphosphatase (PPA), EC 3.6.1.1
   H2O + Diphosphate -> H+ + 2 Phosphate  (cytosol)
   Genes: BJFLDI_00735 or BJFLDI_04621 or BJFLDI_04694
   Rhea 24576, 24577; KEGG R00004; MetaNetX MNXR100808

6. Inorganic triphosphatase (PPA2), EC 3.6.1.25
   H2O + Inorganic triphosphate -> H+ + Phosphate + Diphosphate  (cytosol)
   Genes: BJFLDI_00735 or BJFLDI_04694
   Rhea 14157, 14158; KEGG R00138; MetaNetX MNXR103069

7. Phosphoenolpyruvate carboxylase (PPC), EC 4.1.1.31
   CO2 + H2O + Phosphoenolpyruvate -> H+ + Oxaloacetate + Phosphate  (cytosol)
   Genes: BJFLDI_04616
   Rhea 23072, 23073; KEGG R00345; MetaNetX MNXR103096

8. Phosphoenolpyruvate carboxykinase (PPCK), EC 4.1.1.49
   ATP + Oxaloacetate -> ADP + CO2 + Phosphoenolpyruvate  (cytosol)
   Genes: BJFLDI_02296
   Rhea 18617, 18618; KEGG R00341; MetaNetX MNXR103099

Genes: BJFLDI_00348, BJFLDI_03289, BJFLDI_05269, BJFLDI_01775, BJFLDI_00735, BJFLDI_04621, BJFLDI_04694, BJFLDI_04616, BJFLDI_02296